Valine, leucine and isoleucine degradation in Parabacteroides distasonis
Subsystem of 823.3332 (emmamglass/ProbioticsAndWomensHealth), a genome-scale metabolic model of Parabacteroides distasonis. It holds 15 reactions and 15 genes.
The model file names no subsystems; reactions are grouped by the subsystem or pathway that their identifiers have in BiGG, VMH, KEGG or MetaCyc, so a group may be only a fragment of its pathway.
The model names genes by KEGG entries, such as dex:HWD60_13890. These are probably homologs, not this organism's own genes.

1. (S)-3-Hydroxyisobutyryl-CoA hydro-lyase (rxn02949_c), EC 4.2.1.17
   Methacrylyl-CoA + H2O <-> (S)-3-Hydroxyisobutyryl-CoA  (cytosol)
   Genes: dex:HWD60_13890

2. Unsaturated Acyl-Coa Hydratase (rxn37861_c), EC 4.2.1.17
   2-methyl-3-hydroxy-butyryl-CoA <-> Tiglyl-CoA + H2O  (cytosol)
   Genes: dex:HWD60_13890

3. (R)-Methylmalonyl-Coa Coa-Carbonylmutase (rxn20202_c), EC 5.4.99.2
   L-methylmalonyl-CoA <-> Succinyl-CoA  (cytosol)
   Genes: pdi:BDI_2302 or pdi:BDI_2303

4. Propionyl-Coa Carboxylase (rxn20619_c), EC 6.4.1.3
   ATP + Propionyl-CoA + H2CO3 -> D-methylmalonyl-CoA + ADP + Phosphate + H+  (cytosol)
   Genes: parc:CI960_00175 or ajs:Ajs_2043 or prd:F7984_13090 or pdi:BDI_0075 or ddf:DEFDS_1228

5. Methylmalonyl-Coa Epimerase (rxn01996_c), EC 5.1.99.1
   L-methylmalonyl-CoA <-> D-methylmalonyl-CoA  (cytosol)
   Genes: pdi:BDI_0164

6. Valine Transaminase (rxn38055_c), EC 2.6.1.42, 2.6.1.6
   L-Valine + 2-Oxoglutarate <-> L-Glutamate + 3-Methyl-2-oxobutanoate  (cytosol)
   Genes: pdi:BDI_1775

7. Isoleucine Transaminase (rxn38053_c), EC 2.6.1.42
   L-Isoleucine + 2-Oxoglutarate <-> L-Glutamate + 3MOP  (cytosol)
   Genes: pdi:BDI_1775

8. BRANCHED-CHAINAMINOTRANSFERLEU-RXN (rxn38054_c), EC 2.6.1.42, 2.6.1.6, 2.6.1.67
   L-Leucine + 2-Oxoglutarate <-> L-Glutamate + 4MOP  (cytosol)
   Genes: pdi:BDI_1775

9. 3-methyl-2-oxobutanoate dehydrogenase, 4-Methyl-2-oxopentanoate transforming (rxn35554_c), EC 1.2.4.4
   4MOP + TPP + H+ <-> 3-Methyl-1-hydroxybutyl-TPP + CO2  (cytosol)
   Genes: sta:STHERM_c19760 or pdi:BDI_0687 or sfc:Spiaf_2502

10. 3-methyl-2-oxobutanoate dehydrogenase, 3-Methyl-2-oxopentanoate transforming (rxn35553_c), EC 1.2.4.4
   3MOP + TPP + H+ <-> 2-Methyl-1-hydroxybutyl-TPP + CO2  (cytosol)
   Genes: sta:STHERM_c19760 or pdi:BDI_0687 or sfc:Spiaf_2502

11. 3-methyl-2-oxobutanoate dehydrogenase (rxn35549_c), EC 1.2.4.4
   TPP + H+ + 3-Methyl-2-oxobutanoate <-> CO2 + 2-Methyl-1-hydroxypropyl-TPP  (cytosol)
   Genes: sta:STHERM_c19760 or pdi:BDI_0687 or sfc:Spiaf_2502

12. 3-methyl-2-oxobutanoate dehydrogenase, 2-Methyl-1-hydroxypropyl-ThPP transforming (rxn35551_c), EC 1.2.4.4
   2-Methyl-1-hydroxypropyl-TPP + Lipoamide <-> TPP + S-(2-Methylpropionyl)-dihydrolipoamide  (cytosol)
   Genes: sta:STHERM_c19760 or pdi:BDI_0687 or sfc:Spiaf_2502

13. Isovaleryl-Coa Dehydrogenase (rxn27956_c), EC 1.3.8.4, 1.3.99.10, 1.3.99.3
   Isovaleryl-CoA + FAD <-> FADH2 + Dimethylacryloyl-CoA  (cytosol)
   Genes: lbj:LBJ_1648

14. Enoyl-Coa Hydratase, 3-Hydroxyisovaleryl-Coa Forming (rxn35541_c), EC 4.2.1.17
   Dimethylacryloyl-CoA + H2O <-> 3-Hydroxyisovaleryl-CoA  (cytosol)
   Genes: dex:HWD60_13890

15. (S)-Methylmalonate semialdehyde:NAD+ oxidoreductase (rxn32720_c), EC 1.2.1.3
   3-Oxo-2-methylpropanoate + H2O + NAD <-> Methylmalonate + NADH + 2 H+  (cytosol)
   Genes: sld:T261_0279

Genes: dex:HWD60_13890, pdi:BDI_2302, pdi:BDI_2303, sta:STHERM_c19760, pdi:BDI_0687, sfc:Spiaf_2502, parc:CI960_00175, ajs:Ajs_2043, prd:F7984_13090, pdi:BDI_0075, ddf:DEFDS_1228, pdi:BDI_1775, lbj:LBJ_1648, sld:T261_0279, pdi:BDI_0164